Cardiolipin Biosynthesis CL(8:0/13:0/a-15:0/22:0) (SMP0671044)

Organism: Rattus norvegicus
Category: Metabolite Pathway / Metabolic
Propagated by homology from SMP0228688

Description
Cardiolipin (CL) is an important component of the inner mitochondrial membrane where it constitutes about 20% of the total lipid composition. It is essential for the optimal function of numerous enzymes that are involved in mitochondrial energy metabolism (Wikipedia). Cardiolipin biosynthesis occurs mainly in the mitochondria, but there also exists an alternative synthesis route for CDP-diacylglycerol that takes place in the endoplasmic reticulum. This second route may supplement this pathway. All membrane-localized enzymes are coloured dark green in the image. First, dihydroxyacetone phosphate (or glycerone phosphate) from glycolysis is used by the cytosolic enzyme glycerol-3-phosphate dehydrogenase [NAD(+)] to synthesize sn-glycerol 3-phosphate. Second, the mitochondrial outer membrane enzyme glycerol-3-phosphate acyltransferase esterifies an acyl-group to the sn-1 position of sn-glycerol 3-phosphate to form 1-acyl-sn-glycerol 3-phosphate (lysophosphatidic acid or LPA). Third, the enzyme 1-acyl-sn-glycerol-3-phosphate acyltransferase converts LPA into phosphatidic acid (PA or 1,2-diacyl-sn-glycerol 3-phosphate) by esterifying an acyl-group to the sn-2 position of the glycerol backbone. PA is then transferred to the inner mitochondrial membrane to continue cardiolipin synthesis. Fourth, magnesium-dependent phosphatidate cytidylyltransferase catalyzes the conversion of PA into CDP-diacylglycerol. Fifth, CDP-diacylglycerol--glycerol-3-phosphate 3-phosphatidyltransferase synthesizes phosphatidylglycerophosphate (PGP). Sixth, phosphatidylglycerophosphatase and protein-tyrosine phosphatase dephosphorylates PGP to form phosphatidylglycerol (PG). Last, cardiolipin synthase catalyzes the synthesis of cardiolipin by transferring a phosphatidyl group from a second CDP-diacylglycerol to PG. It requires a divalent metal cation cofactor.

References
PMID 15057822, PMID 22673903, PMID 15489334, PMID 15632090